Organism: Mus musculus
Category: Metabolic
Propagated by homology from PW038386

## Summary
A triglyceride (TG, triacylglycerol, TAG, or triacylglyceride) is an ester derived from glycerol and three fatty acids. Triglycerides are the main constituents of body fat in humans and other animals, as well as vegetable fat. They are also present in the blood to enable the bidirectional transference of adipose fat and blood glucose from the liver, and are a major component of human skin oils (Wikipedia). De novo biosynthesis of triglycerides is also known as the phosphatidic acid pathway, and it is mainly associated with the liver and adipose tissue. All membrane-localized enzymes are coloured dark green in the image. First, dihydroxyacetone phosphate (or glycerone phosphate) from glycolysis is used by the cytosolic enzyme glycerol-3-phosphate dehydrogenase [NAD(+)] to synthesize sn-glycerol 3-phosphate. Second, the mitochondrial outer membrane enzyme glycerol-3-phosphate acyltransferase esterifies an acyl-group to the sn-1 position of sn-glycerol 3-phosphate to form 1-acyl-sn-glycerol 3-phosphate (lysophosphatidic acid or LPA). The next three steps are localized to the endoplasmic reticulum membrane. The enzyme 1-acyl-sn-glycerol-3-phosphate acyltransferase converts LPA into phosphatidic acid (1,2-diacyl-sn-glycerol 3-phosphate) by esterifying an acyl-group to the sn-2 position of the glycerol backbone. Next, magnesium-dependent phosphatidate phosphatase catalyzes the conversion of phosphatidic acid into diacylglycerol. Last, the enzyme diacylglycerol O-acyltransferase synthesizes triacylglycerol from diacylglycerol and a fatty acyl-CoA.

## Reactions
1. NADH + Dihydroxyacetone phosphate + Hydrogen Ion => NAD + Glycerol 3-phosphate; catalysed by Glycerol-3-phosphate dehydrogenase [NAD(+)], cytoplasmic (Gpd1)
2. Octanoyl-CoA + Glycerol 3-phosphate => Coenzyme A + LPA(8:0/0:0); catalysed by Glycerol-3-phosphate acyltransferase 1, mitochondrial (Gpam)
3. Transport: LPA(8:0/0:0) [Mitochondrial Outer Membrane] => LPA(8:0/0:0) [Endoplasmic Reticulum Membrane]
4. LPA(8:0/0:0) + Anteisoheneicosanoyl-CoA => Coenzyme A + PA(8:0/a-21:0); catalysed by 1-acyl-sn-glycerol-3-phosphate acyltransferase beta (Agpat2)
5. Water + PA(8:0/a-21:0) => DG(8:0/a-21:0/0:0) + Phosphate; catalysed by Phosphatidate phosphatase LPIN1 (Lpin1)
6. DG(8:0/a-21:0/0:0) + Isononadecanoyl-CoA => Coenzyme A + TG(8:0/a-21:0/i-19:0); catalysed by Diacylglycerol O-acyltransferase 1 (Dgat1)

## Linked pathways
Glycolysis via Dihydroxyacetone phosphate

## Proteins
Diacylglycerol O-acyltransferase 1 (Dgat1, Q9Z2A7); Glycerol-3-phosphate acyltransferase 1, mitochondrial (Gpam, Q61586); Phosphatidate phosphatase LPIN1 (Lpin1, Q91ZP3); 1-acyl-sn-glycerol-3-phosphate acyltransferase beta (Agpat2, Q8K3K7); Glycerol-3-phosphate dehydrogenase [NAD(+)], cytoplasmic (Gpd1, P13707)

## Metabolites
Anteisoheneicosanoyl-CoA; Coenzyme A; DG(8:0/a-21:0/0:0); Dihydroxyacetone phosphate; Glycerol 3-phosphate; Hydrogen Ion; Isononadecanoyl-CoA; LPA(8:0/0:0); NAD; NADH; Octanoyl-CoA; PA(8:0/a-21:0); Phosphate; TG(8:0/a-21:0/i-19:0); Water

## References
PMID 8944226

Pathway: De Novo Triacylglycerol Biosynthesis TG(8:0/a-21:0/i-19:0) (SMP0102959, PW103999)